SRR9275414.asm1 (Gibbons-Lab/2021_microbiome_course_data): Carbohydrate Metabolism
Organism: an organism or community that the file does not name
8 reactions and 5 genes.
The model file names no subsystems; reactions are grouped by the subsystem or pathway that their identifiers have in BiGG, VMH, KEGG or MetaCyc, so a group may be only a fragment of its pathway.

reaction | equation | compartment | EC | gene rule | PMID
ACOAM: Acetate CoA ligase AMP-forming | Acetate + ATP => Acetyl adenylate + Diphosphate | cytosol | - | k79_522_28 | -
AACLAM: Acetyl adenylate CoA ligase AMP-forming | Acetyl adenylate + CoA <=> Acetyl-CoA + AMP | cytosol | - | k79_522_28 | -
GLCE: Alpha-D-Glucose 1-epimerase | D-Glucose <=> Beta-D-Glucose | cytosol | - | - | -
GLCBPP: ATP D-glucose 6-phosphotransferase | ATP + Beta-D-Glucose => ADP + Beta D glucose 6 phosphate + H+ | cytosol | - | k79_522_53 | -
GalMr: Aldose 1-epimerase | Alpha D-glucose <=> D-Glucose | cytosol | 5.1.3.3 | k79_903_47 | -
HEX1_1: Hexokinase (D-glucose:ATP) | ATP + D-Glucose => ADP + D-Glucose 6-phosphate + H+ | cytosol | - | k79_522_53 | -
MI3PP_1: Myo-inositol 3-phosphatase | H2O + 1D-myo-Inositol 3-phosphate => Myo-Inositol + Phosphate | cytosol | - | k79_186_25 | -
RBK2: Ribokinase reversible | ATP + D-Ribose => ADP + Alpha-D-Ribose 5-phosphate + H+ | cytosol | - | k79_354_18 | -